One subsystem of Model Exported from COBRA Toolbox (felipeg210303/GEMcompare), a genome-scale metabolic model of Bacillus subtilis subsp. subtilis str. 168: 304 reactions and 53 genes (part 2 of 4).

67. 3-oxoacyl-[acyl-carrier protein] reductase (EC 1.1.1.100);3-oxoacyl-[acyl-carrier protein] reductase(BSU16870);3-oxoacyl-[acyl-carrier protein] reductase(BSU29420), EC 1.1.1.0
   5-methyl-3-oxo-hexanoyl-ACP + H+|h+ + NADPH|TPNH|Nicotinamide adenine dinucleotide phosphate - reduced|Nicotinamideadeninedinucleotidephosphate-reduced|nadph <=> 5-methyl-3-hydroxy-hexanoyl-ACP + NADP+|NADP|Nicotinamide adenine dinucleotide phosphate|beta-Nicotinamide adenine dinucleotide phosphate|TPN|Triphosphopyridine nucleotide|Nicotinamide adenine dinucleotide phosphate -|Nicotinamideadeninedinucleotidephosphate|nadp  (unknown or cytosol or extracellular)
   Genes: (fabG and efpI and ytkK) or fabG

68. (3R)-hydroxymyristoyl-[acyl carrier protein] dehydratase (EC 4.2.1.-), EC 4.2.1.0
   5-methyl-3-hydroxy-hexanoyl-ACP <=> 5-methyl-trans-hex-2-enoyl-ACP + H2O|Water|HO-|OH-|h2o  (unknown or cytosol or extracellular)
   Genes: fabZ

69. Enoyl-[acyl-carrier-protein] reductase [NADPh] (EC 1.3.1.10), EC 1.3.1.0
   5-methyl-trans-hex-2-enoyl-ACP + H+|h+ + NADPH|TPNH|Nicotinamide adenine dinucleotide phosphate - reduced|Nicotinamideadeninedinucleotidephosphate-reduced|nadph => 5-methyl-hexanoyl-ACP + NADP+|NADP|Nicotinamide adenine dinucleotide phosphate|beta-Nicotinamide adenine dinucleotide phosphate|TPN|Triphosphopyridine nucleotide|Nicotinamide adenine dinucleotide phosphate -|Nicotinamideadeninedinucleotidephosphate|nadp  (unknown or cytosol or extracellular)
   Genes: fabL

70. 3-oxoacyl-[acyl-carrier-protein] synthase III (EC 2.3.1.41);3-oxoacyl-[acyl-carrier-protein] synthase, KASIII (EC 2.3.1.41)(BSU11330);3-oxoacyl-[acyl-carrier-protein] synthase, KASII (EC 2.3.1.41)(BSU11340), EC 2.3.1.0
   5-methyl-hexanoyl-ACP + H+|h+ + Malonyl-[acyl-carrier protein]|malonyl-[acyl-carrier protein]|Malonyl-acyl-carrierprotein- => 7-methyl-3-oxo-octanoyl-ACP + Acyl-carrier protein|ACP|[Acyl-carrier protein]|Holo-[acyl-carrie-protein]|acyl carrier protein|acylcarrierprotein + CO2|Carbon dioxide|co2  (unknown or cytosol or extracellular)
   Genes: (fabHA and fabF) or (fabHB and fabF)

71. 3-oxoacyl-[acyl-carrier protein] reductase (EC 1.1.1.100);3-oxoacyl-[acyl-carrier protein] reductase(BSU16870);3-oxoacyl-[acyl-carrier protein] reductase(BSU29420), EC 1.1.1.0
   7-methyl-3-oxo-octanoyl-ACP + H+|h+ + NADPH|TPNH|Nicotinamide adenine dinucleotide phosphate - reduced|Nicotinamideadeninedinucleotidephosphate-reduced|nadph <=> 7-methyl-3-hydroxy-octanoyl-ACP + NADP+|NADP|Nicotinamide adenine dinucleotide phosphate|beta-Nicotinamide adenine dinucleotide phosphate|TPN|Triphosphopyridine nucleotide|Nicotinamide adenine dinucleotide phosphate -|Nicotinamideadeninedinucleotidephosphate|nadp  (unknown or cytosol or extracellular)
   Genes: (fabG and efpI and ytkK) or fabG

72. (3R)-hydroxymyristoyl-[acyl carrier protein] dehydratase (EC 4.2.1.-), EC 4.2.1.0
   7-methyl-3-hydroxy-octanoyl-ACP <=> 7-methyl-trans-oct-2-enoyl-ACP + H2O|Water|HO-|OH-|h2o  (unknown or cytosol or extracellular)
   Genes: fabZ

73. Enoyl-[acyl-carrier-protein] reductase [NADPh] (EC 1.3.1.10), EC 1.3.1.0
   7-methyl-trans-oct-2-enoyl-ACP + H+|h+ + NADPH|TPNH|Nicotinamide adenine dinucleotide phosphate - reduced|Nicotinamideadeninedinucleotidephosphate-reduced|nadph => 7-methyl-octanoyl-ACP + NADP+|NADP|Nicotinamide adenine dinucleotide phosphate|beta-Nicotinamide adenine dinucleotide phosphate|TPN|Triphosphopyridine nucleotide|Nicotinamide adenine dinucleotide phosphate -|Nicotinamideadeninedinucleotidephosphate|nadp  (unknown or cytosol or extracellular)
   Genes: fabL

74. 3-oxoacyl-[acyl-carrier-protein] synthase III (EC 2.3.1.41);3-oxoacyl-[acyl-carrier-protein] synthase, KASIII (EC 2.3.1.41)(BSU11330);3-oxoacyl-[acyl-carrier-protein] synthase, KASII (EC 2.3.1.41)(BSU11340), EC 2.3.1.0
   7-methyl-octanoyl-ACP + H+|h+ + Malonyl-[acyl-carrier protein]|malonyl-[acyl-carrier protein]|Malonyl-acyl-carrierprotein- => 9-methyl-3-oxo-decanoyl-ACP + Acyl-carrier protein|ACP|[Acyl-carrier protein]|Holo-[acyl-carrie-protein]|acyl carrier protein|acylcarrierprotein + CO2|Carbon dioxide|co2  (unknown or cytosol or extracellular)
   Genes: (fabHA and fabF) or (fabHB and fabF)

75. 3-oxoacyl-[acyl-carrier protein] reductase (EC 1.1.1.100);3-oxoacyl-[acyl-carrier protein] reductase(BSU16870);3-oxoacyl-[acyl-carrier protein] reductase(BSU29420), EC 1.1.1.0
   9-methyl-3-oxo-decanoyl-ACP + H+|h+ + NADPH|TPNH|Nicotinamide adenine dinucleotide phosphate - reduced|Nicotinamideadeninedinucleotidephosphate-reduced|nadph <=> 9-methyl-3-hydroxy-decanoyl-ACP + NADP+|NADP|Nicotinamide adenine dinucleotide phosphate|beta-Nicotinamide adenine dinucleotide phosphate|TPN|Triphosphopyridine nucleotide|Nicotinamide adenine dinucleotide phosphate -|Nicotinamideadeninedinucleotidephosphate|nadp  (unknown or cytosol or extracellular)
   Genes: (fabG and efpI and ytkK) or fabG

76. (3R)-hydroxymyristoyl-[acyl carrier protein] dehydratase (EC 4.2.1.-), EC 4.2.1.0
   9-methyl-3-hydroxy-decanoyl-ACP <=> 9-methyl-trans-dec-2-enoyl-ACP + H2O|Water|HO-|OH-|h2o  (unknown or cytosol or extracellular)
   Genes: fabZ

77. Enoyl-[acyl-carrier-protein] reductase [NADPh] (EC 1.3.1.10), EC 1.3.1.0
   9-methyl-trans-dec-2-enoyl-ACP + H+|h+ + NADPH|TPNH|Nicotinamide adenine dinucleotide phosphate - reduced|Nicotinamideadeninedinucleotidephosphate-reduced|nadph => 9-methyl-decanoyl-ACP + NADP+|NADP|Nicotinamide adenine dinucleotide phosphate|beta-Nicotinamide adenine dinucleotide phosphate|TPN|Triphosphopyridine nucleotide|Nicotinamide adenine dinucleotide phosphate -|Nicotinamideadeninedinucleotidephosphate|nadp  (unknown or cytosol or extracellular)
   Genes: fabL

78. 3-oxoacyl-[acyl-carrier-protein] synthase III (EC 2.3.1.41);3-oxoacyl-[acyl-carrier-protein] synthase, KASIII (EC 2.3.1.41)(BSU11330);3-oxoacyl-[acyl-carrier-protein] synthase, KASII (EC 2.3.1.41)(BSU11340), EC 2.3.1.0
   9-methyl-decanoyl-ACP + H+|h+ + Malonyl-[acyl-carrier protein]|malonyl-[acyl-carrier protein]|Malonyl-acyl-carrierprotein- => 11-methyl-3-oxo-dodecanoyl-ACP + Acyl-carrier protein|ACP|[Acyl-carrier protein]|Holo-[acyl-carrie-protein]|acyl carrier protein|acylcarrierprotein + CO2|Carbon dioxide|co2  (unknown or cytosol or extracellular)
   Genes: (fabHA and fabF) or (fabHB and fabF)

79. 3-oxoacyl-[acyl-carrier protein] reductase (EC 1.1.1.100);3-oxoacyl-[acyl-carrier protein] reductase(BSU16870);3-oxoacyl-[acyl-carrier protein] reductase(BSU29420), EC 1.1.1.0
   11-methyl-3-oxo-dodecanoyl-ACP + H+|h+ + NADPH|TPNH|Nicotinamide adenine dinucleotide phosphate - reduced|Nicotinamideadeninedinucleotidephosphate-reduced|nadph <=> 11-methyl-3-hydroxy-dodecanoyl-ACP + NADP+|NADP|Nicotinamide adenine dinucleotide phosphate|beta-Nicotinamide adenine dinucleotide phosphate|TPN|Triphosphopyridine nucleotide|Nicotinamide adenine dinucleotide phosphate -|Nicotinamideadeninedinucleotidephosphate|nadp  (unknown or cytosol or extracellular)
   Genes: (fabG and efpI and ytkK) or fabG

80. (3R)-hydroxymyristoyl-[acyl carrier protein] dehydratase (EC 4.2.1.-), EC 4.2.1.0
   11-methyl-3-hydroxy-dodecanoyl-ACP <=> 11-methyl-trans-dodec-2-enoyl-ACP + H2O|Water|HO-|OH-|h2o  (unknown or cytosol or extracellular)
   Genes: fabZ

81. Enoyl-[acyl-carrier-protein] reductase [NADPh] (EC 1.3.1.10), EC 1.3.1.0
   11-methyl-trans-dodec-2-enoyl-ACP + H+|h+ + NADPH|TPNH|Nicotinamide adenine dinucleotide phosphate - reduced|Nicotinamideadeninedinucleotidephosphate-reduced|nadph => 11-methyl-dodecanoyl-ACP + NADP+|NADP|Nicotinamide adenine dinucleotide phosphate|beta-Nicotinamide adenine dinucleotide phosphate|TPN|Triphosphopyridine nucleotide|Nicotinamide adenine dinucleotide phosphate -|Nicotinamideadeninedinucleotidephosphate|nadp  (unknown or cytosol or extracellular)
   Genes: fabL

82. 3-oxoacyl-[acyl-carrier-protein] synthase III (EC 2.3.1.41);3-oxoacyl-[acyl-carrier-protein] synthase, KASIII (EC 2.3.1.41)(BSU11330);3-oxoacyl-[acyl-carrier-protein] synthase, KASII (EC 2.3.1.41)(BSU11340), EC 2.3.1.0
   11-methyl-dodecanoyl-ACP + H+|h+ + Malonyl-[acyl-carrier protein]|malonyl-[acyl-carrier protein]|Malonyl-acyl-carrierprotein- => 13-methyl-3-oxo-tetra-decanoyl-ACP + Acyl-carrier protein|ACP|[Acyl-carrier protein]|Holo-[acyl-carrie-protein]|acyl carrier protein|acylcarrierprotein + CO2|Carbon dioxide|co2  (unknown or cytosol or extracellular)
   Genes: (fabHA and fabF) or (fabHB and fabF)

83. 3-oxoacyl-[acyl-carrier protein] reductase (EC 1.1.1.100);3-oxoacyl-[acyl-carrier protein] reductase(BSU16870);3-oxoacyl-[acyl-carrier protein] reductase(BSU29420), EC 1.1.1.0
   13-methyl-3-oxo-tetra-decanoyl-ACP + H+|h+ + NADPH|TPNH|Nicotinamide adenine dinucleotide phosphate - reduced|Nicotinamideadeninedinucleotidephosphate-reduced|nadph <=> 13-methyl-3-hydroxy-tetra-decanoyl-ACP + NADP+|NADP|Nicotinamide adenine dinucleotide phosphate|beta-Nicotinamide adenine dinucleotide phosphate|TPN|Triphosphopyridine nucleotide|Nicotinamide adenine dinucleotide phosphate -|Nicotinamideadeninedinucleotidephosphate|nadp  (unknown or cytosol or extracellular)
   Genes: (fabG and efpI and ytkK) or fabG

84. (3R)-hydroxymyristoyl-[acyl carrier protein] dehydratase (EC 4.2.1.-), EC 4.2.1.0
   13-methyl-3-hydroxy-tetra-decanoyl-ACP <=> 13-methyl-trans-tetra-dec-2-enoyl-ACP + H2O|Water|HO-|OH-|h2o  (unknown or cytosol or extracellular)
   Genes: fabZ

85. Enoyl-[acyl-carrier-protein] reductase [NADPh] (EC 1.3.1.10), EC 1.3.1.0
   13-methyl-trans-tetra-dec-2-enoyl-ACP + H+|h+ + NADPH|TPNH|Nicotinamide adenine dinucleotide phosphate - reduced|Nicotinamideadeninedinucleotidephosphate-reduced|nadph => 13-methyl-tetra-decanoyl-ACP + NADP+|NADP|Nicotinamide adenine dinucleotide phosphate|beta-Nicotinamide adenine dinucleotide phosphate|TPN|Triphosphopyridine nucleotide|Nicotinamide adenine dinucleotide phosphate -|Nicotinamideadeninedinucleotidephosphate|nadp  (unknown or cytosol or extracellular)
   Genes: fabL

86. 3-oxoacyl-[acyl-carrier-protein] synthase III (EC 2.3.1.41);3-oxoacyl-[acyl-carrier-protein] synthase, KASIII (EC 2.3.1.41)(BSU11330);3-oxoacyl-[acyl-carrier-protein] synthase, KASII (EC 2.3.1.41)(BSU11340), EC 2.3.1.0
   13-methyl-tetra-decanoyl-ACP + H+|h+ + Malonyl-[acyl-carrier protein]|malonyl-[acyl-carrier protein]|Malonyl-acyl-carrierprotein- => 15-methyl-3-oxo-hexa-decanoyl-ACP + Acyl-carrier protein|ACP|[Acyl-carrier protein]|Holo-[acyl-carrie-protein]|acyl carrier protein|acylcarrierprotein + CO2|Carbon dioxide|co2  (unknown or cytosol or extracellular)
   Genes: (fabHA and fabF) or (fabHB and fabF)

87. 3-oxoacyl-[acyl-carrier protein] reductase (EC 1.1.1.100);3-oxoacyl-[acyl-carrier protein] reductase(BSU16870);3-oxoacyl-[acyl-carrier protein] reductase(BSU29420), EC 1.1.1.0
   15-methyl-3-oxo-hexa-decanoyl-ACP + H+|h+ + NADPH|TPNH|Nicotinamide adenine dinucleotide phosphate - reduced|Nicotinamideadeninedinucleotidephosphate-reduced|nadph <=> 15-methyl-3-hydroxy-hexa-decanoyl-ACP + NADP+|NADP|Nicotinamide adenine dinucleotide phosphate|beta-Nicotinamide adenine dinucleotide phosphate|TPN|Triphosphopyridine nucleotide|Nicotinamide adenine dinucleotide phosphate -|Nicotinamideadeninedinucleotidephosphate|nadp  (unknown or cytosol or extracellular)
   Genes: (fabG and efpI and ytkK) or fabG

88. (3R)-hydroxymyristoyl-[acyl carrier protein] dehydratase (EC 4.2.1.-), EC 4.2.1.0
   15-methyl-3-hydroxy-hexa-decanoyl-ACP <=> 15-methyl-trans-hexa-dec-2-enoyl-ACP + H2O|Water|HO-|OH-|h2o  (unknown or cytosol or extracellular)
   Genes: fabZ

89. Enoyl-[acyl-carrier-protein] reductase [NADPh] (EC 1.3.1.10), EC 1.3.1.0
   15-methyl-trans-hexa-dec-2-enoyl-ACP + H+|h+ + NADPH|TPNH|Nicotinamide adenine dinucleotide phosphate - reduced|Nicotinamideadeninedinucleotidephosphate-reduced|nadph => 15-methyl-hexa-decanoyl-ACP + NADP+|NADP|Nicotinamide adenine dinucleotide phosphate|beta-Nicotinamide adenine dinucleotide phosphate|TPN|Triphosphopyridine nucleotide|Nicotinamide adenine dinucleotide phosphate -|Nicotinamideadeninedinucleotidephosphate|nadp  (unknown or cytosol or extracellular)
   Genes: fabL

90. Malonyl CoA-acyl carrier protein transacylase (EC 2.3.1.39), EC 2.3.1.0
   15-methyl-hexa-decanoyl-ACP + CoA|Coenzyme A|CoA-SH|CoenzymeA|coA|coenzyme a <=> Acyl-carrier protein|ACP|[Acyl-carrier protein]|Holo-[acyl-carrie-protein]|acyl carrier protein|acylcarrierprotein + fa11coa|Iso-C17:0 CoA Isoheptadecanoyl-CoA  (unknown or cytosol or extracellular)
   Genes: fabD

91. Malonyl CoA-acyl carrier protein transacylase (EC 2.3.1.39), EC 2.3.1.0
   Acyl-carrier protein|ACP|[Acyl-carrier protein]|Holo-[acyl-carrie-protein]|acyl carrier protein|acylcarrierprotein + 2-Methylpropanoyl-CoA|2-Methylpropionyl-CoA|Isobutyryl-CoA|isobutyryl-CoA <=> 2-methylpropionyl-ACP|isobutyryl-ACP + CoA|Coenzyme A|CoA-SH|CoenzymeA|coA|coenzyme a  (unknown or cytosol or extracellular)
   Genes: fabD

92. 3-oxoacyl-[acyl-carrier-protein] synthase III (EC 2.3.1.41);3-oxoacyl-[acyl-carrier-protein] synthase, KASIII (EC 2.3.1.41)(BSU11330);3-oxoacyl-[acyl-carrier-protein] synthase, KASII (EC 2.3.1.41)(BSU11340), EC 2.3.1.0
   2-methylpropionyl-ACP|isobutyryl-ACP + H+|h+ + Malonyl-[acyl-carrier protein]|malonyl-[acyl-carrier protein]|Malonyl-acyl-carrierprotein- => 4-methyl-3-oxo-pentanoyl-ACP + Acyl-carrier protein|ACP|[Acyl-carrier protein]|Holo-[acyl-carrie-protein]|acyl carrier protein|acylcarrierprotein + CO2|Carbon dioxide|co2  (unknown or cytosol or extracellular)
   Genes: (fabHA and fabF) or (fabHB and fabF)

93. 3-oxoacyl-[acyl-carrier protein] reductase (EC 1.1.1.100);3-oxoacyl-[acyl-carrier protein] reductase(BSU16870);3-oxoacyl-[acyl-carrier protein] reductase(BSU29420), EC 1.1.1.0
   4-methyl-3-oxo-pentanoyl-ACP + H+|h+ + NADPH|TPNH|Nicotinamide adenine dinucleotide phosphate - reduced|Nicotinamideadeninedinucleotidephosphate-reduced|nadph <=> 4-methyl-3-hydroxy-pentanoyl-ACP + NADP+|NADP|Nicotinamide adenine dinucleotide phosphate|beta-Nicotinamide adenine dinucleotide phosphate|TPN|Triphosphopyridine nucleotide|Nicotinamide adenine dinucleotide phosphate -|Nicotinamideadeninedinucleotidephosphate|nadp  (unknown or cytosol or extracellular)
   Genes: (fabG and efpI and ytkK) or fabG

94. (3R)-hydroxymyristoyl-[acyl carrier protein] dehydratase (EC 4.2.1.-), EC 4.2.1.0
   4-methyl-3-hydroxy-pentanoyl-ACP <=> 4-methyl-trans-pent-2-enoyl-ACP + H2O|Water|HO-|OH-|h2o  (unknown or cytosol or extracellular)
   Genes: fabZ

95. Enoyl-[acyl-carrier-protein] reductase [NADPh] (EC 1.3.1.10), EC 1.3.1.0
   4-methyl-trans-pent-2-enoyl-ACP + H+|h+ + NADPH|TPNH|Nicotinamide adenine dinucleotide phosphate - reduced|Nicotinamideadeninedinucleotidephosphate-reduced|nadph => 4-methyl-pentanoyl-ACP + NADP+|NADP|Nicotinamide adenine dinucleotide phosphate|beta-Nicotinamide adenine dinucleotide phosphate|TPN|Triphosphopyridine nucleotide|Nicotinamide adenine dinucleotide phosphate -|Nicotinamideadeninedinucleotidephosphate|nadp  (unknown or cytosol or extracellular)
   Genes: fabL

96. 3-oxoacyl-[acyl-carrier-protein] synthase III (EC 2.3.1.41);3-oxoacyl-[acyl-carrier-protein] synthase, KASIII (EC 2.3.1.41)(BSU11330);3-oxoacyl-[acyl-carrier-protein] synthase, KASII (EC 2.3.1.41)(BSU11340), EC 2.3.1.0
   4-methyl-pentanoyl-ACP + H+|h+ + Malonyl-[acyl-carrier protein]|malonyl-[acyl-carrier protein]|Malonyl-acyl-carrierprotein- => 6-methyl-3-oxo-heptanoyl-ACP + Acyl-carrier protein|ACP|[Acyl-carrier protein]|Holo-[acyl-carrie-protein]|acyl carrier protein|acylcarrierprotein + CO2|Carbon dioxide|co2  (unknown or cytosol or extracellular)
   Genes: (fabHA and fabF) or (fabHB and fabF)

97. 3-oxoacyl-[acyl-carrier protein] reductase (EC 1.1.1.100);3-oxoacyl-[acyl-carrier protein] reductase(BSU16870);3-oxoacyl-[acyl-carrier protein] reductase(BSU29420), EC 1.1.1.0
   6-methyl-3-oxo-heptanoyl-ACP + H+|h+ + NADPH|TPNH|Nicotinamide adenine dinucleotide phosphate - reduced|Nicotinamideadeninedinucleotidephosphate-reduced|nadph <=> 6-methyl-3-hydroxy-heptanoyl-ACP + NADP+|NADP|Nicotinamide adenine dinucleotide phosphate|beta-Nicotinamide adenine dinucleotide phosphate|TPN|Triphosphopyridine nucleotide|Nicotinamide adenine dinucleotide phosphate -|Nicotinamideadeninedinucleotidephosphate|nadp  (unknown or cytosol or extracellular)
   Genes: (fabG and efpI and ytkK) or fabG

98. (3R)-hydroxymyristoyl-[acyl carrier protein] dehydratase (EC 4.2.1.-), EC 4.2.1.0
   6-methyl-3-hydroxy-heptanoyl-ACP <=> 6-methyl-trans-hept-2-enoyl-ACP + H2O|Water|HO-|OH-|h2o  (unknown or cytosol or extracellular)
   Genes: fabZ

99. Enoyl-[acyl-carrier-protein] reductase [NADPh] (EC 1.3.1.10), EC 1.3.1.0
   6-methyl-trans-hept-2-enoyl-ACP + H+|h+ + NADPH|TPNH|Nicotinamide adenine dinucleotide phosphate - reduced|Nicotinamideadeninedinucleotidephosphate-reduced|nadph => 6-methyl-heptanoyl-ACP + NADP+|NADP|Nicotinamide adenine dinucleotide phosphate|beta-Nicotinamide adenine dinucleotide phosphate|TPN|Triphosphopyridine nucleotide|Nicotinamide adenine dinucleotide phosphate -|Nicotinamideadeninedinucleotidephosphate|nadp  (unknown or cytosol or extracellular)
   Genes: fabL

100. 3-oxoacyl-[acyl-carrier-protein] synthase III (EC 2.3.1.41);3-oxoacyl-[acyl-carrier-protein] synthase, KASIII (EC 2.3.1.41)(BSU11330);3-oxoacyl-[acyl-carrier-protein] synthase, KASII (EC 2.3.1.41)(BSU11340), EC 2.3.1.0
   6-methyl-heptanoyl-ACP + H+|h+ + Malonyl-[acyl-carrier protein]|malonyl-[acyl-carrier protein]|Malonyl-acyl-carrierprotein- => 8-methyl-3-oxo-nonanoyl-ACP + Acyl-carrier protein|ACP|[Acyl-carrier protein]|Holo-[acyl-carrie-protein]|acyl carrier protein|acylcarrierprotein + CO2|Carbon dioxide|co2  (unknown or cytosol or extracellular)
   Genes: (fabHA and fabF) or (fabHB and fabF)

101. 3-oxoacyl-[acyl-carrier protein] reductase (EC 1.1.1.100);3-oxoacyl-[acyl-carrier protein] reductase(BSU16870);3-oxoacyl-[acyl-carrier protein] reductase(BSU29420), EC 1.1.1.0
   8-methyl-3-oxo-nonanoyl-ACP + H+|h+ + NADPH|TPNH|Nicotinamide adenine dinucleotide phosphate - reduced|Nicotinamideadeninedinucleotidephosphate-reduced|nadph <=> 8-methyl-3-hydroxy-nonanoyl-ACP + NADP+|NADP|Nicotinamide adenine dinucleotide phosphate|beta-Nicotinamide adenine dinucleotide phosphate|TPN|Triphosphopyridine nucleotide|Nicotinamide adenine dinucleotide phosphate -|Nicotinamideadeninedinucleotidephosphate|nadp  (unknown or cytosol or extracellular)
   Genes: (fabG and efpI and ytkK) or fabG

102. (3R)-hydroxymyristoyl-[acyl carrier protein] dehydratase (EC 4.2.1.-), EC 4.2.1.0
   8-methyl-3-hydroxy-nonanoyl-ACP <=> 8-methyl-trans-non-2-enoyl-ACP + H2O|Water|HO-|OH-|h2o  (unknown or cytosol or extracellular)
   Genes: fabZ

103. Enoyl-[acyl-carrier-protein] reductase [NADPh] (EC 1.3.1.10), EC 1.3.1.0
   8-methyl-trans-non-2-enoyl-ACP + H+|h+ + NADPH|TPNH|Nicotinamide adenine dinucleotide phosphate - reduced|Nicotinamideadeninedinucleotidephosphate-reduced|nadph => 8-methyl-nonanoyl-ACP + NADP+|NADP|Nicotinamide adenine dinucleotide phosphate|beta-Nicotinamide adenine dinucleotide phosphate|TPN|Triphosphopyridine nucleotide|Nicotinamide adenine dinucleotide phosphate -|Nicotinamideadeninedinucleotidephosphate|nadp  (unknown or cytosol or extracellular)
   Genes: fabL

104. 3-oxoacyl-[acyl-carrier-protein] synthase III (EC 2.3.1.41);3-oxoacyl-[acyl-carrier-protein] synthase, KASIII (EC 2.3.1.41)(BSU11330);3-oxoacyl-[acyl-carrier-protein] synthase, KASII (EC 2.3.1.41)(BSU11340), EC 2.3.1.0
   8-methyl-nonanoyl-ACP + H+|h+ + Malonyl-[acyl-carrier protein]|malonyl-[acyl-carrier protein]|Malonyl-acyl-carrierprotein- => 10-methyl-3-oxo-undecanoyl-ACP + Acyl-carrier protein|ACP|[Acyl-carrier protein]|Holo-[acyl-carrie-protein]|acyl carrier protein|acylcarrierprotein + CO2|Carbon dioxide|co2  (unknown or cytosol or extracellular)
   Genes: (fabHA and fabF) or (fabHB and fabF)

105. 3-oxoacyl-[acyl-carrier protein] reductase (EC 1.1.1.100);3-oxoacyl-[acyl-carrier protein] reductase(BSU16870);3-oxoacyl-[acyl-carrier protein] reductase(BSU29420), EC 1.1.1.0
   10-methyl-3-oxo-undecanoyl-ACP + H+|h+ + NADPH|TPNH|Nicotinamide adenine dinucleotide phosphate - reduced|Nicotinamideadeninedinucleotidephosphate-reduced|nadph <=> 10-methyl-3-hydroxy-undecanoyl-ACP + NADP+|NADP|Nicotinamide adenine dinucleotide phosphate|beta-Nicotinamide adenine dinucleotide phosphate|TPN|Triphosphopyridine nucleotide|Nicotinamide adenine dinucleotide phosphate -|Nicotinamideadeninedinucleotidephosphate|nadp  (unknown or cytosol or extracellular)
   Genes: (fabG and efpI and ytkK) or fabG

106. (3R)-hydroxymyristoyl-[acyl carrier protein] dehydratase (EC 4.2.1.-), EC 4.2.1.0
   10-methyl-3-hydroxy-undecanoyl-ACP <=> 10-methyl-trans-undec-2-enoyl-ACP + H2O|Water|HO-|OH-|h2o  (unknown or cytosol or extracellular)
   Genes: fabZ

107. Enoyl-[acyl-carrier-protein] reductase [NADPh] (EC 1.3.1.10), EC 1.3.1.0
   10-methyl-trans-undec-2-enoyl-ACP + H+|h+ + NADPH|TPNH|Nicotinamide adenine dinucleotide phosphate - reduced|Nicotinamideadeninedinucleotidephosphate-reduced|nadph => 10-methyl-undecanoyl-ACP + NADP+|NADP|Nicotinamide adenine dinucleotide phosphate|beta-Nicotinamide adenine dinucleotide phosphate|TPN|Triphosphopyridine nucleotide|Nicotinamide adenine dinucleotide phosphate -|Nicotinamideadeninedinucleotidephosphate|nadp  (unknown or cytosol or extracellular)
   Genes: fabL

108. 3-oxoacyl-[acyl-carrier-protein] synthase III (EC 2.3.1.41);3-oxoacyl-[acyl-carrier-protein] synthase, KASIII (EC 2.3.1.41)(BSU11330);3-oxoacyl-[acyl-carrier-protein] synthase, KASII (EC 2.3.1.41)(BSU11340), EC 2.3.1.0
   10-methyl-undecanoyl-ACP + H+|h+ + Malonyl-[acyl-carrier protein]|malonyl-[acyl-carrier protein]|Malonyl-acyl-carrierprotein- => 12-methyl-3-oxo-tridecanoyl-ACP + Acyl-carrier protein|ACP|[Acyl-carrier protein]|Holo-[acyl-carrie-protein]|acyl carrier protein|acylcarrierprotein + CO2|Carbon dioxide|co2  (unknown or cytosol or extracellular)
   Genes: (fabHA and fabF) or (fabHB and fabF)

109. 3-oxoacyl-[acyl-carrier protein] reductase (EC 1.1.1.100);3-oxoacyl-[acyl-carrier protein] reductase(BSU16870);3-oxoacyl-[acyl-carrier protein] reductase(BSU29420), EC 1.1.1.0
   12-methyl-3-oxo-tridecanoyl-ACP + H+|h+ + NADPH|TPNH|Nicotinamide adenine dinucleotide phosphate - reduced|Nicotinamideadeninedinucleotidephosphate-reduced|nadph <=> 12-methyl-3-hydroxy-tridecanoyl-ACP + NADP+|NADP|Nicotinamide adenine dinucleotide phosphate|beta-Nicotinamide adenine dinucleotide phosphate|TPN|Triphosphopyridine nucleotide|Nicotinamide adenine dinucleotide phosphate -|Nicotinamideadeninedinucleotidephosphate|nadp  (unknown or cytosol or extracellular)
   Genes: (fabG and efpI and ytkK) or fabG

110. (3R)-hydroxymyristoyl-[acyl carrier protein] dehydratase (EC 4.2.1.-), EC 4.2.1.0
   12-methyl-3-hydroxy-tridecanoyl-ACP <=> 12-methyl-trans-tridec-2-enoyl-ACP + H2O|Water|HO-|OH-|h2o  (unknown or cytosol or extracellular)
   Genes: fabZ

111. Enoyl-[acyl-carrier-protein] reductase [NADPh] (EC 1.3.1.10), EC 1.3.1.0
   12-methyl-trans-tridec-2-enoyl-ACP + H+|h+ + NADPH|TPNH|Nicotinamide adenine dinucleotide phosphate - reduced|Nicotinamideadeninedinucleotidephosphate-reduced|nadph => 12-methyl-tridecanoyl-ACP + NADP+|NADP|Nicotinamide adenine dinucleotide phosphate|beta-Nicotinamide adenine dinucleotide phosphate|TPN|Triphosphopyridine nucleotide|Nicotinamide adenine dinucleotide phosphate -|Nicotinamideadeninedinucleotidephosphate|nadp  (unknown or cytosol or extracellular)
   Genes: fabL

112. 3-oxoacyl-[acyl-carrier-protein] synthase III (EC 2.3.1.41);3-oxoacyl-[acyl-carrier-protein] synthase, KASIII (EC 2.3.1.41)(BSU11330);3-oxoacyl-[acyl-carrier-protein] synthase, KASII (EC 2.3.1.41)(BSU11340), EC 2.3.1.0
   12-methyl-tridecanoyl-ACP + H+|h+ + Malonyl-[acyl-carrier protein]|malonyl-[acyl-carrier protein]|Malonyl-acyl-carrierprotein- => 14-methyl-3-oxo-pentadecanoyl-ACP + Acyl-carrier protein|ACP|[Acyl-carrier protein]|Holo-[acyl-carrie-protein]|acyl carrier protein|acylcarrierprotein + CO2|Carbon dioxide|co2  (unknown or cytosol or extracellular)
   Genes: (fabHA and fabF) or (fabHB and fabF)

113. 3-oxoacyl-[acyl-carrier protein] reductase (EC 1.1.1.100);3-oxoacyl-[acyl-carrier protein] reductase(BSU16870);3-oxoacyl-[acyl-carrier protein] reductase(BSU29420), EC 1.1.1.0
   14-methyl-3-oxo-pentadecanoyl-ACP + H+|h+ + NADPH|TPNH|Nicotinamide adenine dinucleotide phosphate - reduced|Nicotinamideadeninedinucleotidephosphate-reduced|nadph <=> 14-methyl-3-hydroxy-pentadecanoyl-ACP + NADP+|NADP|Nicotinamide adenine dinucleotide phosphate|beta-Nicotinamide adenine dinucleotide phosphate|TPN|Triphosphopyridine nucleotide|Nicotinamide adenine dinucleotide phosphate -|Nicotinamideadeninedinucleotidephosphate|nadp  (unknown or cytosol or extracellular)
   Genes: (fabG and efpI and ytkK) or fabG

114. (3R)-hydroxymyristoyl-[acyl carrier protein] dehydratase (EC 4.2.1.-), EC 4.2.1.0
   14-methyl-3-hydroxy-pentadecanoyl-ACP <=> 14-methyl-trans-pentadec-2-enoyl-ACP + H2O|Water|HO-|OH-|h2o  (unknown or cytosol or extracellular)
   Genes: fabZ

115. Enoyl-[acyl-carrier-protein] reductase [NADPh] (EC 1.3.1.10), EC 1.3.1.0
   14-methyl-trans-pentadec-2-enoyl-ACP + H+|h+ + NADPH|TPNH|Nicotinamide adenine dinucleotide phosphate - reduced|Nicotinamideadeninedinucleotidephosphate-reduced|nadph => 14-methyl-pentadecanoyl-ACP + NADP+|NADP|Nicotinamide adenine dinucleotide phosphate|beta-Nicotinamide adenine dinucleotide phosphate|TPN|Triphosphopyridine nucleotide|Nicotinamide adenine dinucleotide phosphate -|Nicotinamideadeninedinucleotidephosphate|nadp  (unknown or cytosol or extracellular)
   Genes: fabL

116. Malonyl CoA-acyl carrier protein transacylase (EC 2.3.1.39), EC 2.3.1.0
   14-methyl-pentadecanoyl-ACP + CoA|Coenzyme A|CoA-SH|CoenzymeA|coA|coenzyme a <=> Acyl-carrier protein|ACP|[Acyl-carrier protein]|Holo-[acyl-carrie-protein]|acyl carrier protein|acylcarrierprotein + fa6coa|Iso-C16:0 CoA Isohexadecanoyl-CoA  (unknown or cytosol or extracellular)
   Genes: fabD

117. Malonyl CoA-acyl carrier protein transacylase (EC 2.3.1.39), EC 2.3.1.0
   12-methyl-tetra-decanoyl-ACP + CoA|Coenzyme A|CoA-SH|CoenzymeA|coA|coenzyme a <=> Acyl-carrier protein|ACP|[Acyl-carrier protein]|Holo-[acyl-carrie-protein]|acyl carrier protein|acylcarrierprotein + fa4coa|Anteiso-C15:0 CoA Anteisopentadecanoyl-CoA  (unknown or cytosol or extracellular)
   Genes: fabD

118. Malonyl CoA-acyl carrier protein transacylase (EC 2.3.1.39), EC 2.3.1.0
   13-methyl-tetra-decanoyl-ACP + CoA|Coenzyme A|CoA-SH|CoenzymeA|coA|coenzyme a <=> Acyl-carrier protein|ACP|[Acyl-carrier protein]|Holo-[acyl-carrie-protein]|acyl carrier protein|acylcarrierprotein + fa3coa|Iso-C15:0 CoA Isopentadecanoyl-CoA  (unknown or cytosol or extracellular)
   Genes: fabD

119. Malonyl CoA-acyl carrier protein transacylase (EC 2.3.1.39), EC 2.3.1.0
   12-methyl-tridecanoyl-ACP + CoA|Coenzyme A|CoA-SH|CoenzymeA|coA|coenzyme a <=> Acyl-carrier protein|ACP|[Acyl-carrier protein]|Holo-[acyl-carrie-protein]|acyl carrier protein|acylcarrierprotein + fa1coa|Iso-C14:0 CoA Isotetradecanoyl-CoA  (unknown or cytosol or extracellular)
   Genes: fabD

120. Malonyl CoA-acyl carrier protein transacylase (EC 2.3.1.39)
   CoA|Coenzyme A|CoA-SH|CoenzymeA|coA|coenzyme a + Tetradecanoyl-[acp]|Tetradecanoyl-[acyl-carrier protein]|Myristoyl-[acyl-carrier protein]|myristoyl-[acyl-carrier protein]|Myristoyl-ACP|Myristoyl-ACP (n-C14:0ACP)|Myristoyl-ACP-n-C14-0ACP|tetradecanoyl-acp <=> Acyl-carrier protein|ACP|[Acyl-carrier protein]|Holo-[acyl-carrie-protein]|acyl carrier protein|acylcarrierprotein + Tetradecanoyl-CoA|Myristoyl-CoA|Tetradecanoyl-CoA (n-C14:0CoA)|tetradecanoyl-coa  (unknown or cytosol or extracellular)
   Genes: fabD

121. Malonyl CoA-acyl carrier protein transacylase (EC 2.3.1.39)
   CoA|Coenzyme A|CoA-SH|CoenzymeA|coA|coenzyme a + Octodecanoyl-ACP <=> Acyl-carrier protein|ACP|[Acyl-carrier protein]|Holo-[acyl-carrie-protein]|acyl carrier protein|acylcarrierprotein + Stearoyl-CoA|Stearyl-CoA|Stearyl coenzyme A|Stearyl-CoA (n-C18:0CoA)|strcoa|Stearoyl-CoA (n-C18:0CoA)  (unknown or cytosol or extracellular)
   Genes: fabD

122. Phosphate:acyl-ACP acyltransferase PlsX;Acyl-phosphate:glycerol-3-phosphate O-acyltransferase PlsY(BSU18070), EC 2.3.1.15
   sn-Glycerol 3-phosphate|Glycerophosphoric acid|sn-Gro-1-P|Glycerol-3-phosphate|Glycerol 3-phosphate|Glycerol3-phosphate|glycerol-3-phosphate|glycerol 3-phosphate|GLYC-3-P|D-Glycerol 1-phosphate|Glycerol 1-phosphate|sn-Glycerol 1-phosphate|L-Glycerol 1-phosphate + Stearoyl-CoA|Stearyl-CoA|Stearyl coenzyme A|Stearyl-CoA (n-C18:0CoA)|strcoa|Stearoyl-CoA (n-C18:0CoA) => 1-octadecanoyl-sn-glycerol 3-phosphate + CoA|Coenzyme A|CoA-SH|CoenzymeA|coA|coenzyme a  (unknown or cytosol or extracellular)
   Genes: plsX and plsY

123. 1-acyl-sn-glycerol-3-phosphate acyltransferase (EC 2.3.1.51)
   1-octadecanoyl-sn-glycerol 3-phosphate + Stearoyl-CoA|Stearyl-CoA|Stearyl coenzyme A|Stearyl-CoA (n-C18:0CoA)|strcoa|Stearoyl-CoA (n-C18:0CoA) => 1,2-dioctadecanoyl-sn-glycerol 3-phosphate + CoA|Coenzyme A|CoA-SH|CoenzymeA|coA|coenzyme a  (unknown or cytosol or extracellular)
   Genes: plsC

124. Phosphatidate cytidylyltransferase (EC 2.7.7.41)
   1,2-dioctadecanoyl-sn-glycerol 3-phosphate + CTP|Cytidine 5'-triphosphate|Cytidine triphosphate|ctp <=> CDP-1,2-dioctadecanoylglycerol + Pyrophosphate|Pyrophosphoric acid|Diphosphate|PPi|diphosphate|pyrophosphate  (unknown or cytosol or extracellular)
   Genes: cdsA

125. CDP-diacylglycerol--glycerol-3-phosphate 3-phosphatidyltransferase (EC 2.7.8.5)
   CDP-1,2-dioctadecanoylglycerol + sn-Glycerol 3-phosphate|Glycerophosphoric acid|sn-Gro-1-P|Glycerol-3-phosphate|Glycerol 3-phosphate|Glycerol3-phosphate|glycerol-3-phosphate|glycerol 3-phosphate|GLYC-3-P|D-Glycerol 1-phosphate|Glycerol 1-phosphate|sn-Glycerol 1-phosphate|L-Glycerol 1-phosphate <=> CMP|Cytidine-5'-monophosphate|Cytidylic acid|cmp + Phosphatidylglycerophosphate dioctadecanoyl  (unknown or cytosol or extracellular)
   Genes: pgsA

126. CDP-diacylglycerol--glycerol-3-phosphate 3-phosphatidyltransferase (EC 2.7.8.5)
   CDP-1,2-ditetradecanoylglycerol + sn-Glycerol 3-phosphate|Glycerophosphoric acid|sn-Gro-1-P|Glycerol-3-phosphate|Glycerol 3-phosphate|Glycerol3-phosphate|glycerol-3-phosphate|glycerol 3-phosphate|GLYC-3-P|D-Glycerol 1-phosphate|Glycerol 1-phosphate|sn-Glycerol 1-phosphate|L-Glycerol 1-phosphate <=> CMP|Cytidine-5'-monophosphate|Cytidylic acid|cmp + Phosphatidylglycerophosphate ditetradecanoyl  (unknown or cytosol or extracellular)
   Genes: pgsA

127. CDP-diacylglycerol--glycerol-3-phosphate 3-phosphatidyltransferase (EC 2.7.8.5)
   CDP-1,2-dihexadecanoylglycerol + sn-Glycerol 3-phosphate|Glycerophosphoric acid|sn-Gro-1-P|Glycerol-3-phosphate|Glycerol 3-phosphate|Glycerol3-phosphate|glycerol-3-phosphate|glycerol 3-phosphate|GLYC-3-P|D-Glycerol 1-phosphate|Glycerol 1-phosphate|sn-Glycerol 1-phosphate|L-Glycerol 1-phosphate <=> CMP|Cytidine-5'-monophosphate|Cytidylic acid|cmp + Phosphatidylglycerophosphate dihexadecanoyl|Phosphatidylglycerophosphate (dihexadecanoyl, n-C16:0)  (unknown or cytosol or extracellular)
   Genes: pgsA

128. CDP-diacylglycerol--glycerol-3-phosphate 3-phosphatidyltransferase (EC 2.7.8.5)
   CDP-1,2-diisoheptadecanoylglycerol + sn-Glycerol 3-phosphate|Glycerophosphoric acid|sn-Gro-1-P|Glycerol-3-phosphate|Glycerol 3-phosphate|Glycerol3-phosphate|glycerol-3-phosphate|glycerol 3-phosphate|GLYC-3-P|D-Glycerol 1-phosphate|Glycerol 1-phosphate|sn-Glycerol 1-phosphate|L-Glycerol 1-phosphate <=> CMP|Cytidine-5'-monophosphate|Cytidylic acid|cmp + Diisoheptadecanoylphosphatidylglycerophosphate  (unknown or cytosol or extracellular)
   Genes: pgsA

129. CDP-diacylglycerol--glycerol-3-phosphate 3-phosphatidyltransferase (EC 2.7.8.5)
   CDP-1,2-dianteisoheptadecanoylglycerol + sn-Glycerol 3-phosphate|Glycerophosphoric acid|sn-Gro-1-P|Glycerol-3-phosphate|Glycerol 3-phosphate|Glycerol3-phosphate|glycerol-3-phosphate|glycerol 3-phosphate|GLYC-3-P|D-Glycerol 1-phosphate|Glycerol 1-phosphate|sn-Glycerol 1-phosphate|L-Glycerol 1-phosphate <=> CMP|Cytidine-5'-monophosphate|Cytidylic acid|cmp + Dianteisoheptadecanoylphosphatidylglycerophosphate  (unknown or cytosol or extracellular)
   Genes: pgsA

130. CDP-diacylglycerol--glycerol-3-phosphate 3-phosphatidyltransferase (EC 2.7.8.5)
   CDP-1,2-diisotetradecanoylglycerol + sn-Glycerol 3-phosphate|Glycerophosphoric acid|sn-Gro-1-P|Glycerol-3-phosphate|Glycerol 3-phosphate|Glycerol3-phosphate|glycerol-3-phosphate|glycerol 3-phosphate|GLYC-3-P|D-Glycerol 1-phosphate|Glycerol 1-phosphate|sn-Glycerol 1-phosphate|L-Glycerol 1-phosphate <=> CMP|Cytidine-5'-monophosphate|Cytidylic acid|cmp + Diisotetradecanoylphosphatidylglycerophosphate  (unknown or cytosol or extracellular)
   Genes: pgsA

131. CDP-diacylglycerol--glycerol-3-phosphate 3-phosphatidyltransferase (EC 2.7.8.5)
   CDP-1,2-diisopentadecanoylglycerol + sn-Glycerol 3-phosphate|Glycerophosphoric acid|sn-Gro-1-P|Glycerol-3-phosphate|Glycerol 3-phosphate|Glycerol3-phosphate|glycerol-3-phosphate|glycerol 3-phosphate|GLYC-3-P|D-Glycerol 1-phosphate|Glycerol 1-phosphate|sn-Glycerol 1-phosphate|L-Glycerol 1-phosphate <=> CMP|Cytidine-5'-monophosphate|Cytidylic acid|cmp + Diisopentadecanoylphosphatidylglycerophosphate  (unknown or cytosol or extracellular)
   Genes: pgsA

132. CDP-diacylglycerol--glycerol-3-phosphate 3-phosphatidyltransferase (EC 2.7.8.5)
   CDP-1,2-dianteisopentadecanoylglycerol + sn-Glycerol 3-phosphate|Glycerophosphoric acid|sn-Gro-1-P|Glycerol-3-phosphate|Glycerol 3-phosphate|Glycerol3-phosphate|glycerol-3-phosphate|glycerol 3-phosphate|GLYC-3-P|D-Glycerol 1-phosphate|Glycerol 1-phosphate|sn-Glycerol 1-phosphate|L-Glycerol 1-phosphate <=> CMP|Cytidine-5'-monophosphate|Cytidylic acid|cmp + Dianteisopentadecanoylphosphatidylglycerophosphate  (unknown or cytosol or extracellular)
   Genes: pgsA

133. CDP-diacylglycerol--glycerol-3-phosphate 3-phosphatidyltransferase (EC 2.7.8.5)
   CDP-1,2-diisohexadecanoylglycerol + sn-Glycerol 3-phosphate|Glycerophosphoric acid|sn-Gro-1-P|Glycerol-3-phosphate|Glycerol 3-phosphate|Glycerol3-phosphate|glycerol-3-phosphate|glycerol 3-phosphate|GLYC-3-P|D-Glycerol 1-phosphate|Glycerol 1-phosphate|sn-Glycerol 1-phosphate|L-Glycerol 1-phosphate <=> CMP|Cytidine-5'-monophosphate|Cytidylic acid|cmp + Diisohexadecanoylphosphatidylglycerophosphate  (unknown or cytosol or extracellular)
   Genes: pgsA

134. isohexadecanoyl-Phosphatidylglycerophosphate phosphohydrolase, EC 3.1.3.27
   Diisohexadecanoylphosphatidylglycerophosphate + H2O|Water|HO-|OH-|h2o => Diisohexadecanoylphosphatidylglycerol + H+|h+ + Orthophosphate|Phosphate|Phosphoric acid|Orthophosphoric acid|phosphate|pi  (unknown or cytosol or extracellular)

135. isohexadecanoyl-lysylphosphatidylglycerol synthesis
   ATP|Adenosine 5'-triphosphate|atp + Diisohexadecanoylphosphatidylglycerol + H+|h+ + L-Lysine|Lysine acid|2,6-Diaminohexanoic acid|L-lysine|Lysine|lysine|l-lysine => AMP|Adenosine 5'-monophosphate|Adenylic acid|Adenylate|5'-AMP|5'-Adenylic acid|5'-Adenosine monophosphate|Adenosine 5'-phosphate|amp + Isohexadecanoyllysylphophatidylglycerol + Pyrophosphate|Pyrophosphoric acid|Diphosphate|PPi|diphosphate|pyrophosphate  (unknown or cytosol or extracellular)

136. Phosphatidate cytidylyltransferase (EC 2.7.7.41)
   1,2-ditetradecanoyl-sn-glycerol 3-phosphate + CTP|Cytidine 5'-triphosphate|Cytidine triphosphate|ctp <=> CDP-1,2-ditetradecanoylglycerol + Pyrophosphate|Pyrophosphoric acid|Diphosphate|PPi|diphosphate|pyrophosphate  (unknown or cytosol or extracellular)
   Genes: cdsA

137. CDP-diacylglycerol--serine O-phosphatidyltransferase (EC 2.7.8.8)
   CDP-1,2-ditetradecanoylglycerol + L-Serine|L-2-Amino-3-hydroxypropionic acid|L-3-Hydroxy-alanine|L-serine|Serine|l-serine|2-Amino-3-hydroxypropionic acid|3-Hydroxyalanine|serine|DL-Serine => CMP|Cytidine-5'-monophosphate|Cytidylic acid|cmp + H+|h+ + phosphatidylserine ditetradecanoyl  (unknown or cytosol or extracellular)
   Genes: pssA

138. 3-hydroxyacyl-CoA dehydrogenase (EC 1.1.1.35)|Enoyl-CoA hydratase [isoleucine degradation] (EC 4.2.1.17)
   (S)-Hydroxyoctanoyl-CoA|(S)-3-Hydroxyoctanoyl-CoA + NAD+|NAD|Nicotinamide adenine dinucleotide|DPN|Diphosphopyridine nucleotide|Nadide|Nicotinamideadeninedinucleotide|nad <=> 3-Oxooctanoyl-CoA|3-oxooctanoyl-coa + H+|h+ + NADH|DPNH|Nicotinamide adenine dinucleotide - reduced|Nicotinamideadeninedinucleotide-reduced|nadh  (unknown or cytosol or extracellular)
   Genes: fadN

139. 3-ketoacyl-CoA thiolase (EC 2.3.1.16)|Acetyl-CoA acetyltransferase (EC 2.3.1.9);3-ketoacyl-CoA thiolase [isoleucine degradation] (EC 2.3.1.16)(BSU24170)
   Acetyl-CoA|Acetyl coenzyme A|acetyl-coA|acetyl-CoA|acetyl-coa + Hexanoyl-CoA|hexanoyl-coa <=> 3-Oxooctanoyl-CoA|3-oxooctanoyl-coa + CoA|Coenzyme A|CoA-SH|CoenzymeA|coA|coenzyme a  (unknown or cytosol or extracellular)
   Genes: fadA or yhfS or mmgA

140. 3-ketoacyl-CoA thiolase (EC 2.3.1.16)|Acetyl-CoA acetyltransferase (EC 2.3.1.9);3-ketoacyl-CoA thiolase [isoleucine degradation] (EC 2.3.1.16)(BSU24170)
   Acetyl-CoA|Acetyl coenzyme A|acetyl-coA|acetyl-CoA|acetyl-coa + Decanoyl-CoA|Decanoyl-CoA (n-C10:0CoA)|decanoyl-coa <=> 3-Oxododecanoyl-CoA|3-oxododecanoyl-coa + CoA|Coenzyme A|CoA-SH|CoenzymeA|coA|coenzyme a  (unknown or cytosol or extracellular)
   Genes: fadA or yhfS or mmgA

141. Long-chain-fatty-acid--CoA ligase (EC 6.2.1.3);Acetoacetyl-CoA synthetase [leucine] (EC 6.2.1.16)|Long-chain-fatty-acid--CoA ligase (EC 6.2.1.3)(BSU18250)
   ATP|Adenosine 5'-triphosphate|atp + CoA|Coenzyme A|CoA-SH|CoenzymeA|coA|coenzyme a + fa1|Fatty acid (Iso-C14:0) + H+|h+ => AMP|Adenosine 5'-monophosphate|Adenylic acid|Adenylate|5'-AMP|5'-Adenylic acid|5'-Adenosine monophosphate|Adenosine 5'-phosphate|amp + fa1coa|Iso-C14:0 CoA Isotetradecanoyl-CoA + Pyrophosphate|Pyrophosphoric acid|Diphosphate|PPi|diphosphate|pyrophosphate  (unknown or cytosol or extracellular)
   Genes: lcfB or lcfA or ldeI or yhfT or pksJ or ydaB

Subsystem: Fatty Acids and Lipids